# Cardiolipin Biosynthesis CL(i-15:0/17:0/19:0/24:0) (SMP0237648)

Organism: Homo sapiens
Category: Metabolite Pathway / Metabolic

## Description
Cardiolipin (CL) is an important component of the inner mitochondrial membrane where it constitutes about 20% of the total lipid composition. It is essential for the optimal function of numerous enzymes that are involved in mitochondrial energy metabolism (Wikipedia). Cardiolipin biosynthesis occurs mainly in the mitochondria, but there also exists an alternative synthesis route for CDP-diacylglycerol that takes place in the endoplasmic reticulum. This second route may supplement this pathway. All membrane-localized enzymes are coloured dark green in the image. First, dihydroxyacetone phosphate (or glycerone phosphate) from glycolysis is used by the cytosolic enzyme glycerol-3-phosphate dehydrogenase [NAD(+)] to synthesize sn-glycerol 3-phosphate. Second, the mitochondrial outer membrane enzyme glycerol-3-phosphate acyltransferase esterifies an acyl-group to the sn-1 position of sn-glycerol 3-phosphate to form 1-acyl-sn-glycerol 3-phosphate (lysophosphatidic acid or LPA). Third, the enzyme 1-acyl-sn-glycerol-3-phosphate acyltransferase converts LPA into phosphatidic acid (PA or 1,2-diacyl-sn-glycerol 3-phosphate) by esterifying an acyl-group to the sn-2 position of the glycerol backbone. PA is then transferred to the inner mitochondrial membrane to continue cardiolipin synthesis. Fourth, magnesium-dependent phosphatidate cytidylyltransferase catalyzes the conversion of PA into CDP-diacylglycerol. Fifth, CDP-diacylglycerol--glycerol-3-phosphate 3-phosphatidyltransferase synthesizes phosphatidylglycerophosphate (PGP). Sixth, phosphatidylglycerophosphatase and protein-tyrosine phosphatase dephosphorylates PGP to form phosphatidylglycerol (PG). Last, cardiolipin synthase catalyzes the synthesis of cardiolipin by transferring a phosphatidyl group from a second CDP-diacylglycerol to PG. It requires a divalent metal cation cofactor.

## Reactions among these elements
1. Dihydroxyacetone phosphate + NADH => Glycerol 3-phosphate + NAD; catalyst: Glycerol-3-phosphate dehydrogenase [NAD(+)], cytoplasmic (GPD1)
2. Isopentadecanoyl-CoA + Glycerol 3-phosphate => Coenzyme A + LysoPA(i-15:0/0:0); catalyst: Glycerol-3-phosphate acyltransferase

## Proteins
Glycerol-3-phosphate dehydrogenase [NAD(+)], cytoplasmic (GPD1, P21695); 1-Acyl-sn-glycerol-3-phosphate acyltransferase epsilon (AGPAT5, Q9NUQ2); Phosphatidate cytidylyltransferase 2 (CDS2, O95674); CDP-diacylglycerol--glycerol-3-phosphate 3-phosphatidyltransferase, mitochondrial (PGS1, Q32NB8); Phosphatidylglycerophosphatase and protein-tyrosine phosphatase 1 (PTPMT1, Q8WUK0); Cardiolipin synthase (CRLS1, Q9UJA2); Glycerol-3-phosphate acyltransferase

## Genes in the diagram
GPAM

## Metabolites
Coenzyme A; Cytidine monophosphate; Cytidine triphosphate; Dihydroxyacetone phosphate; Glycerol 3-phosphate; Heptadecanoyl-CoA; Hydrogen Ion; Isopentadecanoyl-CoA; LysoPA(i-15:0/0:0); NAD; NADH; PG(16:0/16:0); Phosphate; Pyrophosphate; Water

## References
PMID 16678169, PMID 21173190, PMID 22409430, PMID 18238778, PMID 16460752, PMID 24549054, PMID 7772607, PMID 14702039, PMID 17974005